AGORA2 Escherichia coli E1520: Transport, periplasmatic (part 5 of 6)
Organism: Escherichia coli E1520
1159 reactions.

772. Menaquinone 8 diffusion extracellular to periplasm (MQN8tex)
   Menaquinone 8 [extracellular space] ⇌ Menaquinone 8 [periplasm]

773. Mn2+ diffusion extracellular to periplasm (MN2tex)
   Mn2+ [extracellular space] ⇌ Mn2+ [periplasm]

774. manganese transport in via proton symport, periplasmatic (MNt2pp)
   proton [periplasm] + Mn2+ [periplasm] → proton [cytosol] + Mn2+ [cytosol]

775. D-Mannitol diffusion extracellular to periplasm (MNLtex)
   D-Mannitol [extracellular space] ⇌ D-Mannitol [periplasm]

776. mannitol transport via PEP:Pyr PTS, periplasmatic (MNLptspp)
   D-Mannitol [periplasm] + Phosphoenolpyruvate [cytosol] → D-Mannitol 1-phosphate [cytosol] + Pyruvate [cytosol]

777. 3-(n-Morpholino)Propanesulfonic Acid diffusion extracellular to periplasm (MOPStex)
   3-(n-Morpholino)Propanesulfonic Acid [extracellular space] ⇌ 3-(n-Morpholino)Propanesulfonic Acid [periplasm]

778. MOPS transport via ABC system, periplasmatic (MOPSabcpp)
   ATP [cytosol] + Water [cytosol] + 3-(n-Morpholino)Propanesulfonic Acid [periplasm] → ADP [cytosol] + proton [cytosol] + 3-(n-Morpholino)Propanesulfonic Acid [cytosol] + hydrogenphosphate [cytosol]

779. Menaquinone 7 secretion, periplasmatic (MQN7tepp)
   Menaquinone 7 [cytosol] → Menaquinone 7 [periplasm]

780. Menaquinone 7 diffusion extracellular to periplasm (MQN7tex)
   Menaquinone 7 [extracellular space] ⇌ Menaquinone 7 [periplasm]

781. Morphine 3-Glucuronide diffusion extracellular to periplasm (MRPHN_3GLCtex)
   Morphine 3-Glucuronide [extracellular space] ⇌ Morphine 3-Glucuronide [periplasm]

782. Glucuronate transport in via proton symport Morphine 3-Glucuronide, periplasmatic (MRPHN_3GLCt2pp)
   proton [periplasm] + Morphine 3-Glucuronide [periplasm] → proton [cytosol] + Morphine 3-Glucuronide [cytosol]

783. Morphine 6-Glucuronide diffusion extracellular to periplasm (MRPHN_6GLCtex)
   Morphine 6-Glucuronide [extracellular space] ⇌ Morphine 6-Glucuronide [periplasm]

784. Glucuronate transport in via proton symport Morphine 6-Glucuronide, periplasmatic (MRPHN_6GLCt2pp)
   proton [periplasm] + Morphine 6-Glucuronide [periplasm] → proton [cytosol] + Morphine 6-Glucuronide [cytosol]

785. beta-glucuronidase reaction product export Morphine, periplasmatic (MRPHNtepp)
   Morphine [cytosol] → Morphine [periplasm]

786. Morphine diffusion extracellular to periplasm (MRPHNtex)
   Morphine [extracellular space] ⇌ Morphine [periplasm]

787. methanesulfonate diffusion extracellular to periplasm (MSO3tex)
   methanesulfonate [extracellular space] ⇌ methanesulfonate [periplasm]

788. methanesulfonate transport via ABC system (periplasm), periplasmatic (MSO3abcpp)
   ATP [cytosol] + Water [cytosol] + methanesulfonate [periplasm] → ADP [cytosol] + proton [cytosol] + methanesulfonate [cytosol] + hydrogenphosphate [cytosol]

789. Transport of Thf, Extracellular , periplasmatic (MTHFTepp)
   5-Methyltetrahydrofolate [cytosol] → 5-Methyltetrahydrofolate [periplasm]

790. Metronidazole Beta-D-Glucuronide diffusion extracellular to periplasm (MTZ_GLCtex)
   Metronidazole Beta-D-Glucuronide [extracellular space] ⇌ Metronidazole Beta-D-Glucuronide [periplasm]

791. Glucuronate transport in via proton symport Metronidazole Beta-D-Glucuronide, periplasmatic (MTZ_GLCt2pp)
   proton [periplasm] + Metronidazole Beta-D-Glucuronide [periplasm] → proton [cytosol] + Metronidazole Beta-D-Glucuronide [cytosol]

792. beta-glucuronidase reaction product export Metronidazole, periplasmatic (MTZtepp)
   Metronidazole [cytosol] → Metronidazole [periplasm]

793. Metronidazole diffusion extracellular to periplasm (MTZtex)
   Metronidazole [extracellular space] ⇌ Metronidazole [periplasm]

794. Sodium diffusion extracellular to periplasm (NA1tex)
   Sodium [extracellular space] ⇌ Sodium [periplasm]

795. Nicotinic acid transport by proton symport reversible, periplasmatic (NACt2rpp)
   proton [cytosol] + Nicotinate [cytosol] ⇌ proton [periplasm] + Nicotinate [periplasm]

796. Nicotinate diffusion extracellular to periplasm (NACtex)
   Nicotinate [extracellular space] ⇌ Nicotinate [periplasm]

797. Sodium Proton Antiporter (H:Na Is 1:1), periplasmatic (NAt3_1pp)
   proton [periplasm] + Sodium [cytosol] ⇌ proton [cytosol] + Sodium [periplasm]

798. Nicotinamide transport by proton symport reversible, periplasmatic (NCAMt2rpp)
   proton [cytosol] + Nicotinamide [cytosol] ⇌ proton [periplasm] + Nicotinamide [periplasm]

799. Nicotinamide diffusion extracellular to periplasm (NCAMtex)
   Nicotinamide [extracellular space] ⇌ Nicotinamide [periplasm]

800. Nitrosochloramphenicol diffusion extracellular to periplasm (NCHLPHNCLtex)
   Nitrosochloramphenicol [extracellular space] ⇌ Nitrosochloramphenicol [periplasm]

801. Transport of Ammonium ion, periplasmatic (NH4tbpp)
   Ammonium [periplasm] ⇌ Ammonium [cytosol]

802. Ammonium diffusion extracellular to periplasm (NH4tex)
   Ammonium [extracellular space] ⇌ Ammonium [periplasm]

803. NMN diffusion extracellular to periplasm (NMNtex)
   NMN [extracellular space] ⇌ NMN [periplasm]

804. NMN permease, periplasmatic (NMNPpp)
   NMN [periplasm] → NMN [cytosol]

805. Nitrite diffusion extracellular to periplasm (NO2tex)
   Nitrite [extracellular space] ⇌ Nitrite [periplasm]

806. nitrite transport in via proton symport, irreversible, periplasmatic (NO2t2pp)
   proton [periplasm] + Nitrite [periplasm] → proton [cytosol] + Nitrite [cytosol]

807. nitrate transport in via nitrite antiport, periplasmatic (NO3t7pp)
   Nitrite [cytosol] + Nitrate [periplasm] → Nitrite [periplasm] + Nitrate [cytosol]

808. Nitrate diffusion extracellular to periplasm (NO3tex)
   Nitrate [extracellular space] ⇌ Nitrate [periplasm]

809. nitrate transport via ABC system, periplasmatic (NO3abcpp), EC 3.6.3.26
   ATP [cytosol] + Water [cytosol] + Nitrate [periplasm] → ADP [cytosol] + proton [cytosol] + Nitrate [cytosol] + hydrogenphosphate [cytosol]

810. nitrate transport in via proton symport, periplasmatic (NO3t2pp)
   proton [periplasm] + Nitrate [periplasm] → proton [cytosol] + Nitrate [cytosol]

811. Nisoldipine (M5) Glucuronide diffusion extracellular to periplasm (NSLDP_M5_GLCtex)
   Nisoldipine (M5) Glucuronide [extracellular space] ⇌ Nisoldipine (M5) Glucuronide [periplasm]

812. Glucuronate transport in via proton symport Nisoldipine (M5) Glucuronide, periplasmatic (NSLDP_M5_GLCt2pp)
   proton [periplasm] + Nisoldipine (M5) Glucuronide [periplasm] → proton [cytosol] + Nisoldipine (M5) Glucuronide [cytosol]

813. beta-glucuronidase reaction product export Nisoldipine (M5), periplasmatic (NSLDP_M5tepp)
   Nisoldipine (M5) [cytosol] → Nisoldipine (M5) [periplasm]

814. Nisoldipine (M5) diffusion extracellular to periplasm (NSLDP_M5tex)
   Nisoldipine (M5) [extracellular space] ⇌ Nisoldipine (M5) [periplasm]

815. Norverapamil Glucuronide diffusion extracellular to periplasm (NVERP_GLCtex)
   Norverapamil Glucuronide [extracellular space] ⇌ Norverapamil Glucuronide [periplasm]

816. Glucuronate transport in via proton symport Norverapamil Glucuronide, periplasmatic (NVERP_GLCt2pp)
   proton [periplasm] + Norverapamil Glucuronide [periplasm] → proton [cytosol] + Norverapamil Glucuronide [cytosol]

817. Norverapamil diffusion extracellular to periplasm (NVERPtex)
   Norverapamil [extracellular space] ⇌ Norverapamil [periplasm]

818. Nitrazepam, Benzalin, Neozepam diffusion extracellular to periplasm (NZPtex)
   Nitrazepam, Benzalin, Neozepam [extracellular space] ⇌ Nitrazepam, Benzalin, Neozepam [periplasm]

819. N-Hydroxylated Phenacetin Glucuronide diffusion extracellular to periplasm (N_OH_PHTN_GLCtex)
   N-Hydroxylated Phenacetin Glucuronide [extracellular space] ⇌ N-Hydroxylated Phenacetin Glucuronide [periplasm]

820. Glucuronate transport in via proton symport N-Hydroxylated Phenacetin Glucuronide, periplasmatic (N_OH_PHTN_GLCt2pp)
   N-Hydroxylated Phenacetin Glucuronide [periplasm] + proton [periplasm] → N-Hydroxylated Phenacetin Glucuronide [cytosol] + proton [cytosol]

821. beta-glucuronidase reaction product export N-Hydroxylated Phenacetin, periplasmatic (N_OH_PHTNtepp)
   N-Hydroxylated Phenacetin [cytosol] → N-Hydroxylated Phenacetin [periplasm]

822. N-Hydroxylated Phenacetin diffusion extracellular to periplasm (N_OH_PHTNtex)
   N-Hydroxylated Phenacetin [extracellular space] ⇌ N-Hydroxylated Phenacetin [periplasm]

823. O2 transport in via diffusion, periplasmatic (O2t5ipp)
   O2 [periplasm] → O2 [cytosol]

824. O2 diffusion extracellular to periplasm (O2tex)
   O2 [extracellular space] ⇌ O2 [periplasm]

825. octadecanoate (n-C18:0) diffusion extracellular to periplasm (OCDCAtex)
   octadecanoate (n-C18:0) [extracellular space] ⇌ octadecanoate (n-C18:0) [periplasm]

826. Octadecanoate transport via proton symport, periplasmatic (OCDCAt2pp)
   proton [periplasm] + octadecanoate (n-C18:0) [periplasm] → proton [cytosol] + octadecanoate (n-C18:0) [cytosol]

827. O-Desmethylepigalantamine Glucuronide diffusion extracellular to periplasm (ODSM_EGLTMN_GLCtex)
   O-Desmethylepigalantamine Glucuronide [extracellular space] ⇌ O-Desmethylepigalantamine Glucuronide [periplasm]

828. Glucuronate transport in via proton symport O-Desmethylepigalantamine Glucuronide, periplasmatic (ODSM_EGLTMN_GLCt2pp)
   proton [periplasm] + O-Desmethylepigalantamine Glucuronide [periplasm] → proton [cytosol] + O-Desmethylepigalantamine Glucuronide [cytosol]

829. beta-glucuronidase reaction product export O-Desmethylepigalantamine, periplasmatic (ODSM_EGLTMNtepp)
   O-Desmethylepigalantamine [cytosol] → O-Desmethylepigalantamine [periplasm]

830. O-Desmethylepigalantamine diffusion extracellular to periplasm (ODSM_EGLTMNtex)
   O-Desmethylepigalantamine [extracellular space] ⇌ O-Desmethylepigalantamine [periplasm]

831. O-Desmethylgalantamine Glucuronide diffusion extracellular to periplasm (ODSM_GLTMN_GLCtex)
   O-Desmethylgalantamine Glucuronide [extracellular space] ⇌ O-Desmethylgalantamine Glucuronide [periplasm]

832. Glucuronate transport in via proton symport O-Desmethylgalantamine Glucuronide, periplasmatic (ODSM_GLTMN_GLCt2pp)
   proton [periplasm] + O-Desmethylgalantamine Glucuronide [periplasm] → proton [cytosol] + O-Desmethylgalantamine Glucuronide [cytosol]

833. beta-glucuronidase reaction product export O-Desmethylgalantamine, periplasmatic (ODSM_GLTMNtepp)
   O-Desmethylgalantamine [cytosol] → O-Desmethylgalantamine [periplasm]

834. O-Desmethylgalantamine diffusion extracellular to periplasm (ODSM_GLTMNtex)
   O-Desmethylgalantamine [extracellular space] ⇌ O-Desmethylgalantamine [periplasm]

835. Etravarine Monohydroxylated Glucuronide (M7) diffusion extracellular to periplasm (OH_ETR_GLCtex)
   Etravarine Monohydroxylated Glucuronide (M7) [extracellular space] ⇌ Etravarine Monohydroxylated Glucuronide (M7) [periplasm]

836. Glucuronate transport in via proton symport Etravarine Monohydroxylated Glucuronide (M7), periplasmatic (OH_ETR_GLCt2pp)
   proton [periplasm] + Etravarine Monohydroxylated Glucuronide (M7) [periplasm] → proton [cytosol] + Etravarine Monohydroxylated Glucuronide (M7) [cytosol]

837. beta-glucuronidase reaction product export Etravarine Monohydroxylated (M1  M2  M3), periplasmatic (OH_ETRtepp)
   Etravarine Monohydroxylated (M1, M2, M3) [cytosol] → Etravarine Monohydroxylated (M1, M2, M3) [periplasm]

838. Etravarine Monohydroxylated (M1, M2, M3) diffusion extracellular to periplasm (OH_ETRtex)
   Etravarine Monohydroxylated (M1, M2, M3) [extracellular space] ⇌ Etravarine Monohydroxylated (M1, M2, M3) [periplasm]

839. Phenobarbital O-Glucuronide diffusion extracellular to periplasm (OH_PBL_GLCtex)
   Phenobarbital O-Glucuronide [extracellular space] ⇌ Phenobarbital O-Glucuronide [periplasm]

840. Glucuronate transport in via proton symport Phenobarbital O-Glucuronide, periplasmatic (OH_PBL_GLCt2pp)
   proton [periplasm] + Phenobarbital O-Glucuronide [periplasm] → proton [cytosol] + Phenobarbital O-Glucuronide [cytosol]

841. beta-glucuronidase reaction product export P-Hydroxyphenobarbital, periplasmatic (OH_PBLtepp)
   P-Hydroxyphenobarbital [cytosol] → P-Hydroxyphenobarbital [periplasm]

842. P-Hydroxyphenobarbital diffusion extracellular to periplasm (OH_PBLtex)
   P-Hydroxyphenobarbital [extracellular space] ⇌ P-Hydroxyphenobarbital [periplasm]

843. Oxalate secretion by diffusion, periplasmatic (OXAtepp)
   oxalate(2-) [cytosol] → oxalate(2-) [periplasm]

844. oxalate(2-) diffusion extracellular to periplasm (OXAtex)
   oxalate(2-) [extracellular space] ⇌ oxalate(2-) [periplasm]

845. phenylacetate diffusion extracellular to periplasm (PACtex)
   phenylacetate [extracellular space] ⇌ phenylacetate [periplasm]

846. phenylacetate transport in via proton symporter, periplasmatic (PACt2rpp)
   proton [periplasm] + phenylacetate [periplasm] ⇌ proton [cytosol] + phenylacetate [cytosol]

847. Lead diffusion extracellular to periplasm (PBtex)
   Lead [extracellular space] ⇌ Lead [periplasm]

848. Lead (Pb+2) ABC transporter, periplasmatic (PBtpp)
   ATP [cytosol] + Water [cytosol] + Lead [cytosol] → ADP [cytosol] + proton [cytosol] + Lead [periplasm] + hydrogenphosphate [cytosol]

849. p-Cresol diffusion extracellular to periplasm (PCRESOLtex)
   p-Cresol [extracellular space] ⇌ p-Cresol [periplasm]

850. p-cresol transport via proton symport, periplasmatic (PCRESOLt2rpp)
   proton [periplasm] + p-Cresol [periplasm] ⇌ proton [cytosol] + p-Cresol [cytosol]

851. Protoheme diffusion extracellular to periplasm (PHEMEtex)
   Protoheme [extracellular space] ⇌ Protoheme [periplasm]

852. Heme transport via ABC system, periplasmatic (HEMEtipp)
   ATP [cytosol] + Water [cytosol] + Protoheme [periplasm] → ADP [cytosol] + proton [cytosol] + Protoheme [cytosol] + hydrogenphosphate [cytosol]

853. L-phenylalanine diffusion extracellular to periplasm (PHE_Ltex)
   L-phenylalanine [extracellular space] ⇌ L-phenylalanine [periplasm]

854. L-phenylalanine transport via proton symport, periplasmatic (PHEt2pp)
   proton [periplasm] + L-phenylalanine [periplasm] → proton [cytosol] + L-phenylalanine [cytosol]

855. Transport of L-Phenylalanine  via Diffusion, periplasmatic (PHEtecpp)
   L-phenylalanine [periplasm] ⇌ L-phenylalanine [cytosol]

856. 3-(3-Hydroxyphenyl)Propionate Glucuronide diffusion extracellular to periplasm (PHPPA_GLCtex)
   3-(3-Hydroxyphenyl)Propionate Glucuronide [extracellular space] ⇌ 3-(3-Hydroxyphenyl)Propionate Glucuronide [periplasm]

857. Glucuronate transport in via proton symport 3-(3-Hydroxyphenyl)Propionate Glucuronide, periplasmatic (PHPPA_GLCt2pp)
   proton [periplasm] + 3-(3-Hydroxyphenyl)Propionate Glucuronide [periplasm] → proton [cytosol] + 3-(3-Hydroxyphenyl)Propionate Glucuronide [cytosol]

858. beta-glucuronidase reaction product export 3-(3-hydroxyphenyl)propionate, periplasmatic (PHPPAtepp)
   p-hydroxyphenylpropionic acid [cytosol] → p-hydroxyphenylpropionic acid [periplasm]

859. p-hydroxyphenylpropionic acid diffusion extracellular to periplasm (PHPPAtex)
   p-hydroxyphenylpropionic acid [extracellular space] ⇌ p-hydroxyphenylpropionic acid [periplasm]

860. Phenacetin Glucuronide diffusion extracellular to periplasm (PHTN_GLCtex)
   Phenacetin Glucuronide [extracellular space] ⇌ Phenacetin Glucuronide [periplasm]

861. Glucuronate transport in via proton symport Phenacetin Glucuronide, periplasmatic (PHTN_GLCt2pp)
   proton [periplasm] + Phenacetin Glucuronide [periplasm] → proton [cytosol] + Phenacetin Glucuronide [cytosol]

862. Pimelate diffusion extracellular to periplasm (PIMEtex)
   Pimelate [extracellular space] ⇌ Pimelate [periplasm]

863. pimelate transport via diffusion, reversible, periplasmatic (PIMEtrpp)
   Pimelate [periplasm] ⇌ Pimelate [cytosol]

864. phosphate transport via ABC system, periplasmatic (PIabcpp)
   ATP [cytosol] + Water [cytosol] + hydrogenphosphate [periplasm] → ADP [cytosol] + proton [cytosol] + 2 hydrogenphosphate [cytosol]

865. PIt6b irreversible, periplasmatic (PIt6bipp)
   proton [periplasm] + hydrogenphosphate [periplasm] → proton [cytosol] + hydrogenphosphate [cytosol]

866. PIt7ir, periplasmatic (PIt7irpp)
   3 Sodium [periplasm] + hydrogenphosphate [periplasm] → 3 Sodium [cytosol] + hydrogenphosphate [cytosol]

867. hydrogenphosphate diffusion extracellular to periplasm (PItex)
   hydrogenphosphate [extracellular space] ⇌ hydrogenphosphate [periplasm]

868. (R)-Pantothenate diffusion extracellular to periplasm (PNTO_Rtex)
   (R)-Pantothenate [extracellular space] ⇌ (R)-Pantothenate [periplasm]

869. Pantothenate sodium symporter, periplasmatic (PNTOt4pp)
   Sodium [periplasm] + (R)-Pantothenate [periplasm] → Sodium [cytosol] + (R)-Pantothenate [cytosol]

870. Propionate transport via proton symport reversible, periplasmatic (PPAt2rpp)
   proton [cytosol] + Propionate [cytosol] ⇌ proton [periplasm] + Propionate [periplasm]

871. propionate diffusion extracellular to periplasm (PPAtex)
   Propionate [extracellular space] ⇌ Propionate [periplasm]

872. Diphosphate exporter, periplasmatic (PPItepp)
   Diphosphate [cytosol] → Diphosphate [periplasm]

873. Diphosphate diffusion extracellular to periplasm (PPItex)
   Diphosphate [extracellular space] ⇌ Diphosphate [periplasm]

874. Phenylpropanoate diffusion extracellular to periplasm (PPPNtex)
   Phenylpropanoate [extracellular space] ⇌ Phenylpropanoate [periplasm]

875. 3-phenylpropionate transport via proton symport, reversible, periplasmatic (PPPNt2rpp)
   proton [periplasm] + Phenylpropanoate [periplasm] ⇌ proton [cytosol] + Phenylpropanoate [cytosol]

876. Probenecid Acyl Beta-D-Glucuronide diffusion extracellular to periplasm (PROB_GLCtex)
   Probenecid Acyl Beta-D-Glucuronide [extracellular space] ⇌ Probenecid Acyl Beta-D-Glucuronide [periplasm]

877. Glucuronate transport in via proton symport Probenecid Acyl Beta-D-Glucuronide, periplasmatic (PROB_GLCt2pp)
   proton [periplasm] + Probenecid Acyl Beta-D-Glucuronide [periplasm] → proton [cytosol] + Probenecid Acyl Beta-D-Glucuronide [cytosol]

878. beta-glucuronidase reaction product export Probenecid, periplasmatic (PROBtepp)
   Probenecid [cytosol] → Probenecid [periplasm]

879. Probenecid diffusion extracellular to periplasm (PROBtex)
   Probenecid [extracellular space] ⇌ Probenecid [periplasm]

880. Prontosil Glucuronide diffusion extracellular to periplasm (PRONT_GLCtex)
   Prontosil Glucuronide [extracellular space] ⇌ Prontosil Glucuronide [periplasm]

881. Glucuronate transport in via proton symport Prontosil Glucuronide, periplasmatic (PRONT_GLCt2pp)
   proton [periplasm] + Prontosil Glucuronide [periplasm] → proton [cytosol] + Prontosil Glucuronide [cytosol]

882. beta-glucuronidase reaction product export Prontosil, periplasmatic (PRONTtepp)
   Prontosil [cytosol] → Prontosil [periplasm]

883. Prontosil diffusion extracellular to periplasm (PRONTtex)
   Prontosil [extracellular space] ⇌ Prontosil [periplasm]

884. Propranolol Glucuronide diffusion extracellular to periplasm (PROPL_GLCtex)
   Propranolol Glucuronide [extracellular space] ⇌ Propranolol Glucuronide [periplasm]

885. Glucuronate transport in via proton symport Propranolol Glucuronide, periplasmatic (PROPL_GLCt2pp)
   proton [periplasm] + Propranolol Glucuronide [periplasm] → proton [cytosol] + Propranolol Glucuronide [cytosol]

886. beta-glucuronidase reaction product export Propranolol, periplasmatic (PROPLtepp)
   Propranolol [cytosol] → Propranolol [periplasm]

887. Propranolol diffusion extracellular to periplasm (PROPLtex)
   Propranolol [extracellular space] ⇌ Propranolol [periplasm]

888. L-proline diffusion extracellular to periplasm (PRO_Ltex)
   L-proline [extracellular space] ⇌ L-proline [periplasm]

889. Transport of Proline via Pat4, periplasmatic (PROPAT4tepp)
   L-proline [periplasm] ⇌ L-proline [cytosol]

890. L-proline transport via ABC system, periplasmatic (PROabcpp)
   ATP [cytosol] + Water [cytosol] + L-proline [periplasm] → ADP [cytosol] + proton [cytosol] + hydrogenphosphate [cytosol] + L-proline [cytosol]

891. L proline transport in via proton symport, periplasmatic (PROt2pp)
   proton [periplasm] + L-proline [periplasm] → proton [cytosol] + L-proline [cytosol]

892. Na+/Proline-L Symporter, periplasmatic (PROt4pp)
   Sodium [periplasm] + L-proline [periplasm] → Sodium [cytosol] + L-proline [cytosol]

893. Paroxetine Mii Glucuronide diffusion extracellular to periplasm (PRX_MII_GLCtex)
   Paroxetine Mii Glucuronide [extracellular space] ⇌ Paroxetine Mii Glucuronide [periplasm]

894. Glucuronate transport in via proton symport Paroxetine Mii Glucuronide, periplasmatic (PRX_MII_GLCt2pp)
   proton [periplasm] + Paroxetine Mii Glucuronide [periplasm] → proton [cytosol] + Paroxetine Mii Glucuronide [cytosol]

895. beta-glucuronidase reaction product export Paroxetine Mii, periplasmatic (PRX_MIItepp)
   Paroxetine Mii [cytosol] → Paroxetine Mii [periplasm]

896. Paroxetine Mii diffusion extracellular to periplasm (PRX_MIItex)
   Paroxetine Mii [extracellular space] ⇌ Paroxetine Mii [periplasm]

897. Paroxetine Mi Glucuronide diffusion extracellular to periplasm (PRX_MI_GLCtex)
   Paroxetine Mi Glucuronide [extracellular space] ⇌ Paroxetine Mi Glucuronide [periplasm]

898. Glucuronate transport in via proton symport Paroxetine Mi Glucuronide, periplasmatic (PRX_MI_GLCt2pp)
   proton [periplasm] + Paroxetine Mi Glucuronide [periplasm] → proton [cytosol] + Paroxetine Mi Glucuronide [cytosol]

899. beta-glucuronidase reaction product export Paroxetine Mi, periplasmatic (PRX_MItepp)
   Paroxetine Mi [cytosol] → Paroxetine Mi [periplasm]

900. Paroxetine Mi diffusion extracellular to periplasm (PRX_MItex)
   Paroxetine Mi [extracellular space] ⇌ Paroxetine Mi [periplasm]

901. pitavastatin-glucuronide diffusion extracellular to periplasm (PTVSTGLUCtex)
   pitavastatin-glucuronide [extracellular space] ⇌ pitavastatin-glucuronide [periplasm]

902. Glucuronate transport in via proton symport pitavastatin-glucuronide, periplasmatic (PTVSTGLUCt2pp)
   proton [periplasm] + pitavastatin-glucuronide [periplasm] → proton [cytosol] + pitavastatin-glucuronide [cytosol]

903. beta-glucuronidase reaction product export pitavastatin, periplasmatic (PTVSTtepp)
   pitavastatin [cytosol] → pitavastatin [periplasm]

904. pitavastatin diffusion extracellular to periplasm (PTVSTtex)
   pitavastatin [extracellular space] ⇌ pitavastatin [periplasm]

905. pravastatin glucuronide diffusion extracellular to periplasm (PVSGLUCtex)
   pravastatin glucuronide [extracellular space] ⇌ pravastatin glucuronide [periplasm]

906. Glucuronate transport in via proton symport pravastatin glucuronide, periplasmatic (PVSGLUCt2pp)
   proton [periplasm] + pravastatin glucuronide [periplasm] → proton [cytosol] + pravastatin glucuronide [cytosol]

907. beta-glucuronidase reaction product export pravastatin, periplasmatic (PVStepp)
   pravastatin [cytosol] → pravastatin [periplasm]

908. pravastatin diffusion extracellular to periplasm (PVStex)
   pravastatin [extracellular space] ⇌ pravastatin [periplasm]

909. Pyridoxamine diffusion extracellular to periplasm (PYDAMtex)
   Pyridoxamine [extracellular space] ⇌ Pyridoxamine [periplasm]

910. Pyridoxamine transport via ECF transporter, periplasmatic (PYDAMabcpp)
   ATP [cytosol] + Water [cytosol] + Pyridoxamine [periplasm] → ADP [cytosol] + proton [cytosol] + hydrogenphosphate [cytosol] + Pyridoxamine [cytosol]

911. Pyridoxine diffusion extracellular to periplasm (PYDXNtex)
   Pyridoxine [extracellular space] ⇌ Pyridoxine [periplasm]

912. Pyridoxine transport via ECF transporter, periplasmatic (PYDXNabcpp)
   ATP [cytosol] + Water [cytosol] + Pyridoxine [periplasm] → ADP [cytosol] + proton [cytosol] + hydrogenphosphate [cytosol] + Pyridoxine [cytosol]

913. Pyridoxal diffusion extracellular to periplasm (PYDXtex)
   Pyridoxal [extracellular space] ⇌ Pyridoxal [periplasm]

914. Pyridoxal transport via ECF transporter, periplasmatic (PYDXabcpp)
   ATP [cytosol] + Water [cytosol] + Pyridoxal [periplasm] → ADP [cytosol] + proton [cytosol] + hydrogenphosphate [cytosol] + Pyridoxal [cytosol]

915. Lactam N-Glucuronide Of R406 diffusion extracellular to periplasm (R406_GLCtex)
   Lactam N-Glucuronide Of R406 [extracellular space] ⇌ Lactam N-Glucuronide Of R406 [periplasm]

916. Glucuronate transport in via proton symport Lactam N-Glucuronide Of R406, periplasmatic (R406_GLCt2pp)
   proton [periplasm] + Lactam N-Glucuronide Of R406 [periplasm] → proton [cytosol] + Lactam N-Glucuronide Of R406 [cytosol]

917. beta-glucuronidase reaction product export R406, periplasmatic (R406tepp)
   R406 [cytosol] → R406 [periplasm]

918. R406 diffusion extracellular to periplasm (R406tex)
   R406 [extracellular space] ⇌ R406 [periplasm]

919. Glucuronide R529 diffusion extracellular to periplasm (R529_GLCtex)
   Glucuronide R529 [extracellular space] ⇌ Glucuronide R529 [periplasm]

920. Glucuronate transport in via proton symport Glucuronide R529, periplasmatic (R529_GLCt2pp)
   proton [periplasm] + Glucuronide R529 [periplasm] → proton [cytosol] + Glucuronide R529 [cytosol]

921. beta-glucuronidase reaction product export R529, periplasmatic (R529tepp)
   R529 [cytosol] → R529 [periplasm]

922. R529 diffusion extracellular to periplasm (R529tex)
   R529 [extracellular space] ⇌ R529 [periplasm]

923. R788 (Fostamatinib) diffusion extracellular to periplasm (R788tex)
   R788 (Fostamatinib) [extracellular space] ⇌ R788 (Fostamatinib) [periplasm]

924. regorafenib-N-?î?Ö-glucuronide diffusion extracellular to periplasm (REGFNB_GLCtex)
   regorafenib-N-ß-glucuronide [extracellular space] ⇌ regorafenib-N-ß-glucuronide [periplasm]

925. Glucuronate transport in via proton symport regorafenib-glucuronide, periplasmatic (REGFNB_GLCt2pp)
   proton [periplasm] + regorafenib-N-ß-glucuronide [periplasm] → proton [cytosol] + regorafenib-N-ß-glucuronide [cytosol]

926. beta-glucuronidase reaction product export regorafenib, periplasmatic (REGFNBtepp)
   Regorafenib [cytosol] → Regorafenib [periplasm]

927. Regorafenib diffusion extracellular to periplasm (REGFNBtex)
   Regorafenib [extracellular space] ⇌ Regorafenib [periplasm]

928. Repaglinide Acyl-Beta-D-Glucuronide diffusion extracellular to periplasm (REP_GLCtex)
   Repaglinide Acyl-Beta-D-Glucuronide [extracellular space] ⇌ Repaglinide Acyl-Beta-D-Glucuronide [periplasm]

929. Glucuronate transport in via proton symport Repaglinide Acyl-Beta-D-Glucuronide, periplasmatic (REP_GLCt2pp)
   proton [periplasm] + Repaglinide Acyl-Beta-D-Glucuronide [periplasm] → proton [cytosol] + Repaglinide Acyl-Beta-D-Glucuronide [cytosol]

930. beta-glucuronidase reaction product export Repaglinide, periplasmatic (REPtepp)
   Repaglinide [cytosol] → Repaglinide [periplasm]

931. Repaglinide diffusion extracellular to periplasm (REPtex)
   Repaglinide [extracellular space] ⇌ Repaglinide [periplasm]

932. Riboflavin diffusion extracellular to periplasm (RIBFLVtex)
   Riboflavin [extracellular space] ⇌ Riboflavin [periplasm]

933. riboflavin transport in via proton symport reversible, periplasmatic (RIBFLVt2rpp)
   proton [periplasm] + Riboflavin [periplasm] ⇌ proton [cytosol] + Riboflavin [cytosol]

934. D-ribose diffusion extracellular to periplasm (RIB_Dtex)
   D-ribose [extracellular space] ⇌ D-ribose [periplasm]

935. D-ribose transport via ABC system, periplasmatic (RIBabcpp), EC 3.6.3.17
   ATP [cytosol] + Water [cytosol] + D-ribose [periplasm] → ADP [cytosol] + proton [cytosol] + hydrogenphosphate [cytosol] + D-ribose [cytosol]

936. D-ribose transport out via ABC system, periplasmatic (RIBABCtepp)
   ATP [cytosol] + Water [cytosol] + D-ribose [cytosol] → ADP [cytosol] + proton [cytosol] + hydrogenphosphate [cytosol] + D-ribose [periplasm]

937. SKF 104557 Carbamyl Glucuronide diffusion extracellular to periplasm (RPN_104557_CB_GLCtex)
   SKF 104557 Carbamyl Glucuronide [extracellular space] ⇌ SKF 104557 Carbamyl Glucuronide [periplasm]

938. Glucuronate transport in via proton symport SKF 104557 Carbamyl Glucuronide, periplasmatic (RPN_104557_CB_GLCt2pp)
   proton [periplasm] + SKF 104557 Carbamyl Glucuronide [periplasm] → proton [cytosol] + SKF 104557 Carbamyl Glucuronide [cytosol]

939. beta-glucuronidase reaction product export SKF 104557  (N-Despropyl Ropinirole), periplasmatic (RPN_104557tepp)
   SKF 104557 (N-Despropyl Ropinirole) [cytosol] → SKF 104557 (N-Despropyl Ropinirole) [periplasm]

940. SKF 104557  (N-Despropyl Ropinirole) diffusion extracellular to periplasm (RPN_104557tex)
   SKF 104557 (N-Despropyl Ropinirole) [extracellular space] ⇌ SKF 104557 (N-Despropyl Ropinirole) [periplasm]

941. SKF 96990 Glucuronide diffusion extracellular to periplasm (RPN_96990_GLCtex)
   SKF 96990 Glucuronide [extracellular space] ⇌ SKF 96990 Glucuronide [periplasm]

942. Glucuronate transport in via proton symport SKF 96990 Glucuronide, periplasmatic (RPN_96990_GLCt2pp)
   proton [periplasm] + SKF 96990 Glucuronide [periplasm] → proton [cytosol] + SKF 96990 Glucuronide [cytosol]

943. beta-glucuronidase reaction product export SKF 96990, periplasmatic (RPN_96990tepp)
   SKF 96990 [cytosol] → SKF 96990 [periplasm]

944. SKF 96990 diffusion extracellular to periplasm (RPN_96990tex)
   SKF 96990 [extracellular space] ⇌ SKF 96990 [periplasm]

945. SKF 89124 Glucuronide diffusion extracellular to periplasm (RPN_OH_GLCtex)
   SKF 89124 Glucuronide [extracellular space] ⇌ SKF 89124 Glucuronide [periplasm]

946. Glucuronate transport in via proton symport SKF 89124 Glucuronide, periplasmatic (RPN_OH_GLCt2pp)
   proton [periplasm] + SKF 89124 Glucuronide [periplasm] → proton [cytosol] + SKF 89124 Glucuronide [cytosol]

947. beta-glucuronidase reaction product export Hydroxy Ropinirole, periplasmatic (RPN_OHtepp)
   Hydroxy Ropinirole [cytosol] → Hydroxy Ropinirole [periplasm]

948. Hydroxy Ropinirole diffusion extracellular to periplasm (RPN_OHtex)
   Hydroxy Ropinirole [extracellular space] ⇌ Hydroxy Ropinirole [periplasm]

949. rosuvastatin-glucuronide diffusion extracellular to periplasm (RSVGLUCtex)
   rosuvastatin-glucuronide [extracellular space] ⇌ rosuvastatin-glucuronide [periplasm]

950. Glucuronate transport in via proton symport rosuvastatin-glucuronide, periplasmatic (RSVGLUCt2pp)
   proton [periplasm] + rosuvastatin-glucuronide [periplasm] → proton [cytosol] + rosuvastatin-glucuronide [cytosol]

951. beta-glucuronidase reaction product export rosuvastatin, periplasmatic (RSVtepp)
   rosuvastatin [cytosol] → rosuvastatin [periplasm]

952. rosuvastatin diffusion extracellular to periplasm (RSVtex)
   rosuvastatin [extracellular space] ⇌ rosuvastatin [periplasm]

953. R-6-Hydroxywarfarin Glucuronate diffusion extracellular to periplasm (R_6OH_WARF_GLCtex)
   R-6-Hydroxywarfarin Glucuronate [extracellular space] ⇌ R-6-Hydroxywarfarin Glucuronate [periplasm]

954. Glucuronate transport in via proton symport R-6-Hydroxywarfarin Glucuronate, periplasmatic (R_6OH_WARF_GLCt2pp)
   R-6-Hydroxywarfarin Glucuronate [periplasm] + proton [periplasm] → R-6-Hydroxywarfarin Glucuronate [cytosol] + proton [cytosol]

955. beta-glucuronidase reaction product export R-6-Hydroxywarfarin, periplasmatic (R_6OH_WARFtepp)
   R-6-Hydroxywarfarin [cytosol] → R-6-Hydroxywarfarin [periplasm]

956. R-6-Hydroxywarfarin diffusion extracellular to periplasm (R_6OH_WARFtex)
   R-6-Hydroxywarfarin [extracellular space] ⇌ R-6-Hydroxywarfarin [periplasm]

957. R-7-Hydroxy Warfarin Glucuronate diffusion extracellular to periplasm (R_7OH_WARF_GLCtex)
   R-7-Hydroxy Warfarin Glucuronate [extracellular space] ⇌ R-7-Hydroxy Warfarin Glucuronate [periplasm]

958. Glucuronate transport in via proton symport R-7-Hydroxy Warfarin Glucuronate, periplasmatic (R_7OH_WARF_GLCt2pp)
   R-7-Hydroxy Warfarin Glucuronate [periplasm] + proton [periplasm] → R-7-Hydroxy Warfarin Glucuronate [cytosol] + proton [cytosol]

959. beta-glucuronidase reaction product export R-7-Hydroxywarfarin, periplasmatic (R_7OH_WARFtepp)
   R-7-Hydroxywarfarin [cytosol] → R-7-Hydroxywarfarin [periplasm]

960. R-7-Hydroxywarfarin diffusion extracellular to periplasm (R_7OH_WARFtex)
   R-7-Hydroxywarfarin [extracellular space] ⇌ R-7-Hydroxywarfarin [periplasm]

961. R-8-Hydroxywarfarin Glucuronate diffusion extracellular to periplasm (R_8OH_WARF_GLCtex)
   R-8-Hydroxywarfarin Glucuronate [extracellular space] ⇌ R-8-Hydroxywarfarin Glucuronate [periplasm]

962. Glucuronate transport in via proton symport R-8-Hydroxywarfarin Glucuronate, periplasmatic (R_8OH_WARF_GLCt2pp)
   R-8-Hydroxywarfarin Glucuronate [periplasm] + proton [periplasm] → R-8-Hydroxywarfarin Glucuronate [cytosol] + proton [cytosol]

963. beta-glucuronidase reaction product export R-8-Hydroxywarfarin, periplasmatic (R_8OH_WARFtepp)
   R-8-Hydroxywarfarin [cytosol] → R-8-Hydroxywarfarin [periplasm]

964. R-8-Hydroxywarfarin diffusion extracellular to periplasm (R_8OH_WARFtex)
   R-8-Hydroxywarfarin [extracellular space] ⇌ R-8-Hydroxywarfarin [periplasm]

965. Salicin diffusion extracellular to periplasm (SALCNtex)
   Salicin [extracellular space] ⇌ Salicin [periplasm]

966. salicin transport via PEP:Pyr PTS, periplasmatic (SALCptspp)
   Phosphoenolpyruvate [cytosol] + Salicin [periplasm] → Pyruvate [cytosol] + Salicin 6-phosphate [cytosol]

967. D-glucitol diffusion extracellular to periplasm (SBT_Dtex)
   D-glucitol [extracellular space] ⇌ D-glucitol [periplasm]

968. D sorbitol transport via PEPPyr PTS, periplasmatic (SBTptspp)
   Phosphoenolpyruvate [cytosol] + D-glucitol [periplasm] → Pyruvate [cytosol] + D-Sorbitol 6-phosphate [cytosol]

969. beta-glucuronidase reaction product export Sb-611855 (Intermediate Of M3), periplasmatic (SB_611855tepp)
   Sb-611855 (Intermediate Of M3) [cytosol] → Sb-611855 (Intermediate Of M3) [periplasm]

970. Sb-611855 (Intermediate Of M3) diffusion extracellular to periplasm (SB_611855tex)
   Sb-611855 (Intermediate Of M3) [extracellular space] ⇌ Sb-611855 (Intermediate Of M3) [periplasm]

971. beta-glucuronidase reaction product export Sb_Y (Intermediate Of M4), periplasmatic (SB_Ytepp)
   Sb_Y (Intermediate Of M4) [cytosol] → Sb_Y (Intermediate Of M4) [periplasm]

972. Sb_Y (Intermediate Of M4) diffusion extracellular to periplasm (SB_Ytex)
   Sb_Y (Intermediate Of M4) [extracellular space] ⇌ Sb_Y (Intermediate Of M4) [periplasm]

973. SCH 488128 diffusion extracellular to periplasm (SCH_488128tex)
   SCH 488128 [extracellular space] ⇌ SCH 488128 [periplasm]

974. Glucuronate transport in via proton symport SCH 488128, periplasmatic (SCH_488128t2pp)
   proton [periplasm] + SCH 488128 [periplasm] → proton [cytosol] + SCH 488128 [cytosol]